AGORA 1.03 Mycoplasma hominis ATCC 23114: Pentose phosphate pathway
Organism: Mycoplasma hominis ATCC 23114
11 reactions and 8 genes.

1. Sedoheptulose 1,7-bisphosphate D-glyceraldehyde-3-phosphate-lyase (FBA3), EC 4.1.2, 4.1.2.13
   Sedoheptulose 1,7-bisphosphate <-> Dihydroxyacetone phosphate + D-Erythrose 4-phosphate  (cytosol)
   Genes: g.26459.CDS.296

2. Transaldolase (TALA), EC 2.2.1.2
   Glyceraldehyde 3-phosphate + Sedoheptulose 7-phosphate <-> D-Erythrose 4-phosphate + D-Fructose 6-phosphate  (cytosol)

3. Transketolase (TKT2), EC 2.2.1.1
   D-Erythrose 4-phosphate + D-xylulose 5-phosphate(2-) <-> D-Fructose 6-phosphate + Glyceraldehyde 3-phosphate  (cytosol)
   Genes: 347256.5.peg.191

4. 2-Deoxy-D-ribose-5-phosphate acetaldehyde-lyase (DRPAr)
   2-deoxy-D-ribose 5-phosphate(2-) <-> acetaldehyde + Glyceraldehyde 3-phosphate  (cytosol)
   Genes: g.26459.CDS.159

5. Transketolase (TKT1), EC 2.2.1.1
   alpha-D-Ribose 5-phosphate + D-xylulose 5-phosphate(2-) <-> Glyceraldehyde 3-phosphate + Sedoheptulose 7-phosphate  (cytosol)
   Genes: 347256.5.peg.191

6. Phosphopentomutase (PPM), EC 5.4.2, 5.4.2.2, 5.4.2.7
   alpha-D-Ribose 1-phosphate <-> alpha-D-Ribose 5-phosphate  (cytosol)
   Genes: g.26459.CDS.430

7. Phosphoribosylpyrophosphate Synthetase (PRPPS), EC 2.7.6.1
   ATP + alpha-D-Ribose 5-phosphate <-> AMP + proton + 5-Phospho-alpha-D-ribose 1-diphosphate  (cytosol)
   Genes: g.26459.CDS.314

8. Ribose-5-Phosphate Isomerase (RPI), EC 5.3.1.6
   alpha-D-Ribose 5-phosphate <-> D-ribulose 5-phosphate(2-)  (cytosol)
   Genes: 347256.5.peg.413

9. Ribulose 5-Phosphate 3-Epimerase (RPE), EC 5.1.3.1
   D-ribulose 5-phosphate(2-) <-> D-xylulose 5-phosphate(2-)  (cytosol)
   Genes: g.26459.CDS.84

10. D-Xylulose 5-phosphate D-glyceraldehyde-3-phosphate-lyase (XU5PG3PL)
   hydrogenphosphate + D-xylulose 5-phosphate(2-) -> Acetyl phosphate + Glyceraldehyde 3-phosphate + Water  (cytosol)
   Genes: g.26459.CDS.209

11. 2-Deoxy-D-Ribose 1-Phosphate 1, 5-Phosphomutase Ec:5.4.2.7 (r0570)
   2-Deoxy-D-ribose 1-phosphate <-> 2-deoxy-D-ribose 5-phosphate(2-)  (cytosol)
   Genes: g.26459.CDS.430